One subsystem of Mitsuokella_SEED_model (itsamit/BovineGut), a genome-scale metabolic model of an organism or community that the file does not name: 13 reactions and 16 genes.
The model file names no subsystems; reactions are grouped by the subsystem or pathway that their identifiers have in BiGG, VMH, KEGG or MetaCyc, so a group may be only a fragment of its pathway.

1. ATP:D-ribulose 5-phosphotransferase, EC 2.7.1.16, 2.7.1.47
   ATP + D-Ribulose <-> ADP + H+ + D-Ribulose5-phosphate  (cytosol_0)
   Genes: fig|6666666.1104745.peg.1988 or fig|6666666.1104745.peg.2733

2. L Arabinose aldose ketose isomerase, EC 5.3.1.4
   L-Arabinose <-> L-Ribulose  (cytosol_0)
   Genes: fig|6666666.1104745.peg.1989 or fig|6666666.1104745.peg.336 or fig|6666666.1104745.peg.389 or fig|6666666.1104745.peg.1529

3. ATP:L-ribulose 5-phosphotransferase, EC 2.7.1.16
   ATP + L-Ribulose <-> ADP + H+ + L-ribulose-5-phosphate  (cytosol_0)
   Genes: fig|6666666.1104745.peg.1988

4. L-ribulose-5-phosphate 4-epimerase, EC 5.1.3.4
   L-ribulose-5-phosphate <-> D-Xylulose5-phosphate  (cytosol_0)
   Genes: fig|6666666.1104745.peg.2067

5. L-ribulose-5-phosphate 3-epimerase, EC 5.-.-.-, 5.1.3.1, 5.1.3.22
   L-ribulose-5-phosphate <-> L-Xylulose 5-phosphate  (cytosol_0)
   Genes: fig|6666666.1104745.peg.2145

6. D xylose aldose ketose isomerase, EC 5.3.1.5
   Xylose <-> D-Lyxulose  (cytosol_0)
   Genes: fig|6666666.1104745.peg.2041

7. UTP:alpha-D-glucose-1-phosphate uridylyltransferase, EC 2.7.7.9
   UTP + Glucose-1-phosphate <-> PPi + UDP-glucose  (cytosol_0)
   Genes: fig|6666666.1104745.peg.1006

8. UDP glucose NAD plus 6 oxidoreductase, EC 1.1.1.22
   H2O + 2 NAD + UDP-glucose <-> 2 NADH + 3 H+ + UDPglucuronate  (cytosol_0)
   Genes: fig|6666666.1104745.peg.188

9. 2-Dehydro-3-deoxy-D-gluconate:NAD+ 5-oxidoreductase, EC 1.1.1.125, 1.1.1.127
   NAD + 2-keto-3-deoxygluconate <-> NADH + H+ + 2,5-Diketo-3-deoxy-D-gluconate  (cytosol_0)
   Genes: fig|6666666.1104745.peg.2259 or fig|6666666.1104745.peg.2259

10. D Galacturonate aldose ketose isomerase, EC 5.3.1.12
   D-Galacturonate <-> D-Tagaturonate  (cytosol_0)
   Genes: fig|6666666.1104745.peg.2251 or fig|6666666.1104745.peg.121

11. D-Altronate:NAD+ 3-oxidoreductase, EC 1.1.1.58
   NAD + D-Altronate <-> NADH + H+ + D-Tagaturonate  (cytosol_0)
   Genes: fig|6666666.1104745.peg.2249

12. ATP L xylulose 1 phosphotransferase, EC 2.7.1.5
   ATP + L-Lyxulose <-> ADP + H+ + L-Xylulose 1-phosphate  (cytosol_0)
   Genes: fig|6666666.1104745.peg.935

13. D glucuronate aldose ketose isomerase, EC 5.3.1.12
   Glucuronate <-> D-Fructuronate  (cytosol_0)
   Genes: fig|6666666.1104745.peg.121 or fig|6666666.1104745.peg.2251

Genes: fig|6666666.1104745.peg.188, fig|6666666.1104745.peg.2067, fig|6666666.1104745.peg.1988, fig|6666666.1104745.peg.2733, fig|6666666.1104745.peg.1989, fig|6666666.1104745.peg.336, fig|6666666.1104745.peg.389, fig|6666666.1104745.peg.1529, fig|6666666.1104745.peg.2041, fig|6666666.1104745.peg.1006, fig|6666666.1104745.peg.2259, fig|6666666.1104745.peg.2251, fig|6666666.1104745.peg.121, fig|6666666.1104745.peg.2249, fig|6666666.1104745.peg.935, fig|6666666.1104745.peg.2145

Subsystem: Pentose and glucuronate interconversions